Glutathione metabolism in Lactobacillus gasseri
Subsystem of Lactobacillus gasseri SJ-9E-US (Tjmoutinho/Lactobacillus), a genome-scale metabolic model of Lactobacillus gasseri. It holds 3 reactions and 3 genes.
The model file names no subsystems; reactions are grouped by the subsystem or pathway that their identifiers have in BiGG, VMH, KEGG or MetaCyc, so a group may be only a fragment of its pathway.

1. L-cysteinylglycine dipeptidase, EC 3.4.11.1, 3.4.11.2, 3.4.11.23
   H2O + Cys-Gly <=> Glycine + L-Cysteine  (cytosol)
   Genes: 575603_._3_._peg_._121 or 575603_._3_._peg_._167

2. glutathione gamma-glutamylaminopeptidase, EC 2.3.2.2, 3.4.19.13
   L-Glutamate + Cys-Gly => H2O + GSH  (cytosol)

3. Thiosulfate:thiol sulfurtransferase, EC 2.8.1.3
   2 GSH + H2S2O3 <=> H+ + Sulfite + Oxidized glutathione + H2S  (cytosol)
   Genes: 575603_._3_._peg_._614